EMBL GEMs Grimontia hollisae ATCC 33564: Tyrosine metabolism
Organism: Grimontia hollisae ATCC 33564
3 reactions and 1 gene.
The model file names no subsystems; reactions are grouped by the subsystem or pathway that their identifiers have in BiGG, VMH, KEGG or MetaCyc, so a group may be only a fragment of its pathway.

- H2O + NAD+ + 2-Hydroxy-5-carboxymethylmuconate-Semialdehyde => 2 H+ + NADH + 5-Carboxymethyl-2-hydroxymuconate in the cytosol. 4 carboxy 2 hydroxymuconate 6 semialdehyde dehydrogenase (EC 1.2.1.60), no gene assigned.
- 2-Hydroxyhepta-2-4-dienedioate <=> 2-Oxohept-3-ene-1,7-dioate in the cytosol. 2-hydroxyhepta-2,4-diene-1,7-dioate isomerase, encoded by AL542_RS00245.
- H2O + 2-Oxohept-3-ene-1,7-dioate => 2,4-Dihydroxyhept-2-enedioate in the cytosol. 2-oxo-hept-3-ene-1,7-dioate hydratase (EC 4.2.1.-), no gene assigned.